AGORA2 Bacillus cereus IS845 00: Fatty acid synthesis (part 1 of 2)
Organism: Bacillus cereus IS845 00
132 reactions and 34 genes.

1. 2-methylpropionyl-ACPmalonyl-[acyl-carrier-protein] C-acyltransferase (decarboxylating) (3OAS2M3), EC 2.3.1.41
   2-methylpropionyl-ACP,isobutyryl-ACP + proton + Malonyl-[acyl-carrier protein] => 4-methyl-3-oxo-pentanoyl-ACP + acyl carrier protein + Carbon dioxide  (cytosol)
   Genes: IGS_RS22975 and IGS_RS22980
   MetaNetX MNXR47568

2. 4-methyl-3-oxo-pentanoyl-ACPNADP+ oxidoreductase (3OAR4M5), EC 1.1.1.100
   4-methyl-3-oxo-pentanoyl-ACP + proton + Nicotinamide adenine dinucleotide phosphate - reduced <=> 4-methyl-3-hydroxy-pentanoyl-ACP + Nicotinamide adenine dinucleotide phosphate  (cytosol)
   Genes: IGS_RS19225 or IGS_RS08810 or IGS_RS26515 or IGS_RS00420 or IGS_RS03425 or IGS_RS15065 or IGS_RS13495
   MetaNetX MNXR27684

3. 3-methylbutanoyl-ACPmalonyl-[acyl-carrier-protein] C-acyltransferase (decarboxylating) (3OAS3M4), EC 2.3.1.41
   3-methylbutanoyl-ACP,isovaleryl-ACP + proton + Malonyl-[acyl-carrier protein] => 5-methyl-3-oxo-hexanoyl-ACP + acyl carrier protein + Carbon dioxide  (cytosol)
   Genes: IGS_RS22980 and IGS_RS22975
   MetaNetX MNXR47561

4. 5-methyl-3-oxo-hexanoyl-ACPNADP+ oxidoreductase (3OAR5M6), EC 1.1.1.100
   5-methyl-3-oxo-hexanoyl-ACP + proton + Nicotinamide adenine dinucleotide phosphate - reduced <=> 5-methyl-3-hydroxy-hexanoyl-ACP + Nicotinamide adenine dinucleotide phosphate  (cytosol)
   Genes: IGS_RS15065 or IGS_RS13495 or IGS_RS00420 or IGS_RS03425 or IGS_RS26515 or IGS_RS08810 or IGS_RS19225
   MetaNetX MNXR27659

5. 5-methyl-3-hydroxy-hexanoyl-ACP hydro-lyase (3HAD5M6), EC 4.2.1.59
   5-methyl-3-hydroxy-hexanoyl-ACP => 5-methyl-trans-hex-2-enoyl-ACP + Water  (cytosol)
   MetaNetX MNXR27660

6. 5-methyl-trans-hex-2-enoyl-ACPNAD+ oxidoreductase (A-specific) (EAR5M6x), EC 1.3.1.9
   5-methyl-trans-hex-2-enoyl-ACP + proton + Nicotinamide adenine dinucleotide - reduced => 5-methyl-hexanoyl-ACP + Nicotinamide adenine dinucleotide  (cytosol)
   Genes: IGS_RS23200
   MetaNetX MNXR27713

7. 5-methyl-hexanoyl-ACPmalonyl-[acyl-carrier-protein] C-acyltransferase (decarboxylating) (3OAS5M6), EC 2.3.1.41
   5-methyl-hexanoyl-ACP + proton + Malonyl-[acyl-carrier protein] => 7-methyl-3-oxo-octanoyl-ACP + acyl carrier protein + Carbon dioxide  (cytosol)
   Genes: IGS_RS22975 and IGS_RS22980
   MetaNetX MNXR47562

8. 7-methyl-3-oxo-octanoyl-ACPNADP+ oxidoreductase (3OAR7M8), EC 1.1.1.100
   7-methyl-3-oxo-octanoyl-ACP + proton + Nicotinamide adenine dinucleotide phosphate - reduced <=> 7-methyl-3-hydroxy-octanoyl-ACP + Nicotinamide adenine dinucleotide phosphate  (cytosol)
   Genes: IGS_RS15065 or IGS_RS13495 or IGS_RS03425 or IGS_RS00420 or IGS_RS19225 or IGS_RS08810 or IGS_RS26515
   MetaNetX MNXR27663

9. 7-methyl-3-hydroxy-octanoyl-ACP hydro-lyase (3HAD7M8), EC 4.2.1.59
   7-methyl-3-hydroxy-octanoyl-ACP => 7-methyl-trans-oct-2-enoyl-ACP + Water  (cytosol)
   MetaNetX MNXR27664

10. 7-methyl-trans-oct-2-enoyl-ACPNAD+ oxidoreductase (A-specific) (EAR7M8x), EC 1.3.1.9
   7-methyl-trans-oct-2-enoyl-ACP + proton + Nicotinamide adenine dinucleotide - reduced => 7-methyl-octanoyl-ACP + Nicotinamide adenine dinucleotide  (cytosol)
   Genes: IGS_RS23200
   MetaNetX MNXR27714

11. 7-methyl-octanoyl-ACPmalonyl-[acyl-carrier-protein] C-acyltransferase (decarboxylating) (3OAS7M8), EC 2.3.1.41
   7-methyl-octanoyl-ACP + proton + Malonyl-[acyl-carrier protein] => 9-methyl-3-oxo-decanoyl-ACP + acyl carrier protein + Carbon dioxide  (cytosol)
   Genes: IGS_RS22975 and IGS_RS22980
   MetaNetX MNXR47563

12. 9-methyl-3-oxo-decanoyl-ACPNADP+ oxidoreductase (3OAR9M10), EC 1.1.1.100
   9-methyl-3-oxo-decanoyl-ACP + proton + Nicotinamide adenine dinucleotide phosphate - reduced <=> 9-methyl-3-hydroxy-decanoyl-ACP + Nicotinamide adenine dinucleotide phosphate  (cytosol)
   Genes: IGS_RS00420 or IGS_RS03425 or IGS_RS15065 or IGS_RS13495 or IGS_RS26515 or IGS_RS08810 or IGS_RS19225
   MetaNetX MNXR27667

13. 9-methyl-3-hydroxy-decanoyl-ACP hydro-lyase (3HAD9M10), EC 4.2.1.59
   9-methyl-3-hydroxy-decanoyl-ACP => 9-methyl-trans-dec-2-enoyl-ACP + Water  (cytosol)
   MetaNetX MNXR27668

14. 9-methyl-trans-dec-2-enoyl-ACPNAD+ oxidoreductase (A-specific) (EAR9M10x), EC 1.3.1.9
   9-methyl-trans-dec-2-enoyl-ACP + proton + Nicotinamide adenine dinucleotide - reduced => 9-methyl-decanoyl-ACP + Nicotinamide adenine dinucleotide  (cytosol)
   Genes: IGS_RS23200
   MetaNetX MNXR27715

15. 9-methyl-decanoyl-ACPmalonyl-[acyl-carrier-protein] C-acyltransferase (decarboxylating) (3OAS9M10), EC 2.3.1.41
   9-methyl-decanoyl-ACP + proton + Malonyl-[acyl-carrier protein] => 11-methyl-3-oxo-dodecanoyl-ACP + acyl carrier protein + Carbon dioxide  (cytosol)
   Genes: IGS_RS22975 and IGS_RS22980
   MetaNetX MNXR47564

16. 11-methyl-3-oxo-dodecanoyl-ACPNADP+ oxidoreductase (3OAR11M12), EC 1.1.1.100
   11-methyl-3-oxo-dodecanoyl-ACP + proton + Nicotinamide adenine dinucleotide phosphate - reduced <=> 11-methyl-3-hydroxy-dodecanoyl-ACP + Nicotinamide adenine dinucleotide phosphate  (cytosol)
   Genes: IGS_RS00420 or IGS_RS03425 or IGS_RS13495 or IGS_RS15065 or IGS_RS26515 or IGS_RS08810 or IGS_RS19225
   MetaNetX MNXR27671

17. 11-methyl-3-hydroxy-dodecanoyl-ACP hydro-lyase (3HAD11M12), EC 4.2.1.59
   11-methyl-3-hydroxy-dodecanoyl-ACP => 11-methyl-trans-dodec-2-enoyl-ACP + Water  (cytosol)
   MetaNetX MNXR27672

18. 11-methyl-trans-dodec-2-enoyl-ACPNAD+ oxidoreductase (A-specific) (EAR11M12x), EC 1.3.1.9
   11-methyl-trans-dodec-2-enoyl-ACP + proton + Nicotinamide adenine dinucleotide - reduced => 11-methyl-dodecanoyl-ACP + Nicotinamide adenine dinucleotide  (cytosol)
   Genes: IGS_RS23200
   MetaNetX MNXR27716

19. 11-methyl-dodecanoyl-ACPmalonyl-[acyl-carrier-protein] C-acyltransferase (decarboxylating) (3OAS11M12), EC 2.3.1.41
   11-methyl-dodecanoyl-ACP + proton + Malonyl-[acyl-carrier protein] => 13-methyl-3-oxo-tetra-decanoyl-ACP + acyl carrier protein + Carbon dioxide  (cytosol)
   Genes: IGS_RS22980 and IGS_RS22975
   MetaNetX MNXR47565

20. 13-methyl-3-oxo-tetra-decanoyl-ACPNADP+ oxidoreductase (3OAR13M14), EC 1.1.1.100
   13-methyl-3-oxo-tetra-decanoyl-ACP + proton + Nicotinamide adenine dinucleotide phosphate - reduced <=> 13-methyl-3-hydroxy-tetra-decanoyl-ACP + Nicotinamide adenine dinucleotide phosphate  (cytosol)
   Genes: IGS_RS19225 or IGS_RS26515 or IGS_RS08810 or IGS_RS00420 or IGS_RS03425 or IGS_RS13495 or IGS_RS15065
   MetaNetX MNXR27675

21. 13-methyl-3-hydroxy-tetra-decanoyl-ACP hydro-lyase (3HAD13M14), EC 4.2.1.59
   13-methyl-3-hydroxy-tetra-decanoyl-ACP => 13-methyl-trans-tetra-dec-2-enoyl-ACP + Water  (cytosol)
   MetaNetX MNXR27676

22. 13-methyl-trans-tetra-dec-2-enoyl-ACPNAD+ oxidoreductase (A-specific) (EAR13M14x), EC 1.3.1.9
   13-methyl-trans-tetra-dec-2-enoyl-ACP + proton + Nicotinamide adenine dinucleotide - reduced => 13-methyl-tetra-decanoyl-ACP + Nicotinamide adenine dinucleotide  (cytosol)
   Genes: IGS_RS23200
   MetaNetX MNXR27717

23. 13-methyl-tetra-decanoyl-ACPmalonyl-[acyl-carrier-protein] C-acyltransferase (decarboxylating) (3OAS13M14), EC 2.3.1.41
   13-methyl-tetra-decanoyl-ACP + proton + Malonyl-[acyl-carrier protein] => 15-methyl-3-oxo-hexa-decanoyl-ACP + acyl carrier protein + Carbon dioxide  (cytosol)
   Genes: IGS_RS22975 and IGS_RS22980
   MetaNetX MNXR47566

24. 15-methyl-3-oxo-hexa-decanoyl-ACPNADP+ oxidoreductase (3OAR15M16), EC 1.1.1.100
   15-methyl-3-oxo-hexa-decanoyl-ACP + proton + Nicotinamide adenine dinucleotide phosphate - reduced <=> 15-methyl-3-hydroxy-hexa-decanoyl-ACP + Nicotinamide adenine dinucleotide phosphate  (cytosol)
   Genes: IGS_RS15065 or IGS_RS13495 or IGS_RS00420 or IGS_RS03425 or IGS_RS19225 or IGS_RS08810 or IGS_RS26515
   MetaNetX MNXR27679

25. 15-methyl-3-hydroxy-hexa-decanoyl-ACP hydro-lyase (3HAD15M16), EC 4.2.1.59
   15-methyl-3-hydroxy-hexa-decanoyl-ACP => 15-methyl-trans-hexa-dec-2-enoyl-ACP + Water  (cytosol)
   MetaNetX MNXR27680

26. 15-methyl-trans-hexa-dec-2-enoyl-ACPNAD+ oxidoreductase (A-specific) (EAR15M16x), EC 1.3.1.9
   15-methyl-trans-hexa-dec-2-enoyl-ACP + proton + Nicotinamide adenine dinucleotide - reduced => 15-methyl-hexa-decanoyl-ACP + Nicotinamide adenine dinucleotide  (cytosol)
   Genes: IGS_RS23200
   MetaNetX MNXR27718

27. 4-methyl-3-oxo-hexanoyl-ACPmalonyl-[acyl-carrier-protein] C-acyltransferase (decarboxylating) (3OAS4M3O6), EC 2.3.1.41
   2-methylbutanoyl-ACP,2-methylbutyryl-ACP + proton + Malonyl-[acyl-carrier protein] => 4-methyl-3-oxo-hexanoyl-ACP + acyl carrier protein + Carbon dioxide  (cytosol)
   Genes: IGS_RS22975 and IGS_RS22980
   MetaNetX MNXR47554

28. 4-methyl-3-oxo-hexanoyl-ACPNADP+ oxidoreductase (3OAR4M6), EC 1.1.1.100
   4-methyl-3-oxo-hexanoyl-ACP + proton + Nicotinamide adenine dinucleotide phosphate - reduced <=> 4-methyl-3-hydroxy-hexanoyl-ACP + Nicotinamide adenine dinucleotide phosphate  (cytosol)
   Genes: IGS_RS03425 or IGS_RS00420 or IGS_RS15065 or IGS_RS13495 or IGS_RS08810 or IGS_RS26515 or IGS_RS19225
   MetaNetX MNXR27634

29. 4-methyl-3-hydroxy-hexanoyl-ACP hydro-lyase (3HAD4M6), EC 4.2.1.59
   4-methyl-3-hydroxy-hexanoyl-ACP => 4-methyl-trans-hex-2-enoyl-ACP + Water  (cytosol)
   MetaNetX MNXR27635

30. 4-methyl-trans-hex-2-enoyl-ACPNAD+ oxidoreductase (A-specific) (EAR4M6x), EC 1.3.1.9
   4-methyl-trans-hex-2-enoyl-ACP + proton + Nicotinamide adenine dinucleotide - reduced => 4-methyl-hexanoyl-ACP + Nicotinamide adenine dinucleotide  (cytosol)
   Genes: IGS_RS23200
   MetaNetX MNXR27707

31. 4-methyl-hexanoyl-ACPmalonyl-[acyl-carrier-protein] C-acyltransferase (decarboxylating) (3OAS4M6), EC 2.3.1.41
   4-methyl-hexanoyl-ACP + proton + Malonyl-[acyl-carrier protein] => 6-methyl-3-oxo-octanoyl-ACP + acyl carrier protein + Carbon dioxide  (cytosol)
   Genes: IGS_RS22980 and IGS_RS22975
   MetaNetX MNXR47555

32. 6-methyl-3-oxo-octanoyl-ACPNADP+ oxidoreductase (3OAR6M8), EC 1.1.1.100
   6-methyl-3-oxo-octanoyl-ACP + proton + Nicotinamide adenine dinucleotide phosphate - reduced <=> 6-methyl-3-hydroxy-octanoyl-ACP + Nicotinamide adenine dinucleotide phosphate  (cytosol)
   Genes: IGS_RS00420 or IGS_RS03425 or IGS_RS13495 or IGS_RS15065 or IGS_RS26515 or IGS_RS08810 or IGS_RS19225
   MetaNetX MNXR27638

33. 6-methyl-3-hydroxy-octanoyl-ACP hydro-lyase (3HAD6M8), EC 4.2.1.59
   6-methyl-3-hydroxy-octanoyl-ACP => 6-methyl-trans-oct-2-enoyl-ACP + Water  (cytosol)
   MetaNetX MNXR27639

34. 6-methyl-trans-oct-2-enoyl-ACPNAD+ oxidoreductase (A-specific) (EAR6M8x), EC 1.3.1.9
   6-methyl-trans-oct-2-enoyl-ACP + proton + Nicotinamide adenine dinucleotide - reduced => 6-methyl-octanoyl-ACP + Nicotinamide adenine dinucleotide  (cytosol)
   Genes: IGS_RS23200
   MetaNetX MNXR27708

35. 6-methyl-octanoyl-ACPmalonyl-[acyl-carrier-protein] C-acyltransferase (decarboxylating) (3OAS6M8), EC 2.3.1.41
   6-methyl-octanoyl-ACP + proton + Malonyl-[acyl-carrier protein] => 8-methyl-3-oxo-decanoyl-ACP + acyl carrier protein + Carbon dioxide  (cytosol)
   Genes: IGS_RS22975 and IGS_RS22980
   MetaNetX MNXR47556

36. 8-methyl-3-oxo-decanoyl-ACPNADP+ oxidoreductase (3OAR8M10), EC 1.1.1.100
   8-methyl-3-oxo-decanoyl-ACP + proton + Nicotinamide adenine dinucleotide phosphate - reduced <=> 8-methyl-3-hydroxy-decanoyl-ACP + Nicotinamide adenine dinucleotide phosphate  (cytosol)
   Genes: IGS_RS19225 or IGS_RS08810 or IGS_RS26515 or IGS_RS03425 or IGS_RS00420 or IGS_RS13495 or IGS_RS15065
   MetaNetX MNXR27642

37. 8-methyl-3-hydroxy-decanoyl-ACP hydro-lyase (3HAD8M10), EC 4.2.1.59
   8-methyl-3-hydroxy-decanoyl-ACP => 8-methyl-trans-dec-2-enoyl-ACP + Water  (cytosol)
   MetaNetX MNXR27643

38. 8-methyl-trans-dec-2-enoyl-ACPNAD+ oxidoreductase (A-specific) (EAR8M10x), EC 1.3.1.9
   8-methyl-trans-dec-2-enoyl-ACP + proton + Nicotinamide adenine dinucleotide - reduced => 8-methyl-decanoyl-ACP + Nicotinamide adenine dinucleotide  (cytosol)
   Genes: IGS_RS23200
   MetaNetX MNXR27709

39. 8-methyl-decanoyl-ACPmalonyl-[acyl-carrier-protein] C-acyltransferase (decarboxylating) (3OAS8M10), EC 2.3.1.41
   8-methyl-decanoyl-ACP + proton + Malonyl-[acyl-carrier protein] => 10-methyl-3-oxo-dodecanoyl-ACP + acyl carrier protein + Carbon dioxide  (cytosol)
   Genes: IGS_RS22975 and IGS_RS22980
   MetaNetX MNXR47557

40. 10-methyl-3-oxo-dodecanoyl-ACPNADP+ oxidoreductase (3OAR10M12), EC 1.1.1.100
   10-methyl-3-oxo-dodecanoyl-ACP + proton + Nicotinamide adenine dinucleotide phosphate - reduced <=> 10-methyl-3-hydroxy-dodecanoyl-ACP + Nicotinamide adenine dinucleotide phosphate  (cytosol)
   Genes: IGS_RS19225 or IGS_RS26515 or IGS_RS08810 or IGS_RS15065 or IGS_RS13495 or IGS_RS00420 or IGS_RS03425
   MetaNetX MNXR27646

41. 10-methyl-3-hydroxy-dodecanoyl-ACP hydro-lyase (3HAD10M12), EC 4.2.1.59
   10-methyl-3-hydroxy-dodecanoyl-ACP => 10-methyl-trans-dodec-2-enoyl-ACP + Water  (cytosol)
   MetaNetX MNXR27647

42. 10-methyl-trans-dodec-2-enoyl-ACPNAD+ oxidoreductase (A-specific) (EAR10M12x), EC 1.3.1.9
   10-methyl-trans-dodec-2-enoyl-ACP + proton + Nicotinamide adenine dinucleotide - reduced => 10-methyl-dodecanoyl-ACP + Nicotinamide adenine dinucleotide  (cytosol)
   Genes: IGS_RS23200
   MetaNetX MNXR27710

43. 10-methyl-dodecanoyl-ACPmalonyl-[acyl-carrier-protein] C-acyltransferase (decarboxylating) (3OAS10M12), EC 2.3.1.41
   10-methyl-dodecanoyl-ACP + proton + Malonyl-[acyl-carrier protein] => 12-methyl-3-oxo-tetra-decanoyl-ACP + acyl carrier protein + Carbon dioxide  (cytosol)
   Genes: IGS_RS22975 and IGS_RS22980
   MetaNetX MNXR47558

44. 12-methyl-3-oxo-tetra-decanoyl-ACPNADP+ oxidoreductase (3OAR12M14), EC 1.1.1.100
   12-methyl-3-oxo-tetra-decanoyl-ACP + proton + Nicotinamide adenine dinucleotide phosphate - reduced <=> 12-methyl-3-hydroxy-tetra-decanoyl-ACP + Nicotinamide adenine dinucleotide phosphate  (cytosol)
   Genes: IGS_RS19225 or IGS_RS26515 or IGS_RS08810 or IGS_RS03425 or IGS_RS00420 or IGS_RS13495 or IGS_RS15065
   MetaNetX MNXR27650

45. 12-methyl-3-hydroxy-tetra-decanoyl-ACP hydro-lyase (3HAD12M14), EC 4.2.1.59
   12-methyl-3-hydroxy-tetra-decanoyl-ACP => 12-methyl-trans-tetra-dec-2-enoyl-ACP + Water  (cytosol)
   MetaNetX MNXR27651

46. 12-methyl-trans-tetra-dec-2-enoyl-ACPNAD+ oxidoreductase (A-specific) (EAR12M14x), EC 1.3.1.9
   12-methyl-trans-tetra-dec-2-enoyl-ACP + proton + Nicotinamide adenine dinucleotide - reduced => 12-methyl-tetra-decanoyl-ACP + Nicotinamide adenine dinucleotide  (cytosol)
   Genes: IGS_RS23200
   MetaNetX MNXR27711

47. 12-methyl-tetra-decanoyl-ACPmalonyl-[acyl-carrier-protein] C-acyltransferase (decarboxylating) (3OAS12M14), EC 2.3.1.41
   12-methyl-tetra-decanoyl-ACP + proton + Malonyl-[acyl-carrier protein] => 14-methyl-3-oxo-hexa-decanoyl-ACP + acyl carrier protein + Carbon dioxide  (cytosol)
   Genes: IGS_RS22980 and IGS_RS22975
   MetaNetX MNXR47559

48. 14-methyl-3-oxo-hexa-decanoyl-ACPNADP+ oxidoreductase (3OAR14M16), EC 1.1.1.100
   14-methyl-3-oxo-hexa-decanoyl-ACP + proton + Nicotinamide adenine dinucleotide phosphate - reduced <=> 14-methyl-3-hydroxy-hexa-decanoyl-ACP + Nicotinamide adenine dinucleotide phosphate  (cytosol)
   Genes: IGS_RS26515 or IGS_RS08810 or IGS_RS19225 or IGS_RS13495 or IGS_RS15065 or IGS_RS00420 or IGS_RS03425
   MetaNetX MNXR27654

49. 14-methyl-3-hydroxy-hexa-decanoyl-ACP hydro-lyase (3HAD14M16), EC 4.2.1.59
   14-methyl-3-hydroxy-hexa-decanoyl-ACP => 14-methyl-trans-hexa-dec-2-enoyl-ACP + Water  (cytosol)
   MetaNetX MNXR27655

50. 14-methyl-trans-hexa-dec-2-enoyl-ACPNAD+ oxidoreductase (A-specific) (EAR14M16x), EC 1.3.1.9
   14-methyl-trans-hexa-dec-2-enoyl-ACP + proton + Nicotinamide adenine dinucleotide - reduced => 14-methyl-hexa-decanoyl-ACP + Nicotinamide adenine dinucleotide  (cytosol)
   Genes: IGS_RS23200
   MetaNetX MNXR27712

51. 10-methyl-trans-undec-2-enoyl-ACPNAD+ oxidoreductase (A-specific) (EAR10M11x), EC 1.3.1.9
   10-methyl-trans-undec-2-enoyl-ACP + proton + Nicotinamide adenine dinucleotide - reduced => 10-methyl-undecanoyl-ACP + Nicotinamide adenine dinucleotide  (cytosol)
   Genes: IGS_RS23200
   MetaNetX MNXR27722

52. 10-methyl-undecanoyl-ACPmalonyl-[acyl-carrier-protein] C-acyltransferase (decarboxylating) (3OAS10M11), EC 2.3.1.41
   10-methyl-undecanoyl-ACP + proton + Malonyl-[acyl-carrier protein] => 12-methyl-3-oxo-tridecanoyl-ACP + acyl carrier protein + Carbon dioxide  (cytosol)
   Genes: IGS_RS22975 and IGS_RS22980
   MetaNetX MNXR47572

53. 12-methyl-3-oxo-tridecanoyl-ACPNADP+ oxidoreductase (3OAR12M13), EC 1.1.1.100
   12-methyl-3-oxo-tridecanoyl-ACP + proton + Nicotinamide adenine dinucleotide phosphate - reduced <=> 12-methyl-3-hydroxy-tridecanoyl-ACP + Nicotinamide adenine dinucleotide phosphate  (cytosol)
   Genes: IGS_RS00420 or IGS_RS03425 or IGS_RS15065 or IGS_RS13495 or IGS_RS08810 or IGS_RS26515 or IGS_RS19225
   MetaNetX MNXR27700

54. 12-methyl-trans-tridec-2-enoyl-ACPNAD+ oxidoreductase (A-specific) (EAR12M13x), EC 1.3.1.9
   12-methyl-trans-tridec-2-enoyl-ACP + proton + Nicotinamide adenine dinucleotide - reduced => 12-methyl-tridecanoyl-ACP + Nicotinamide adenine dinucleotide  (cytosol)
   Genes: IGS_RS23200
   MetaNetX MNXR27723

55. 12-methyl-tridecanoyl-ACPmalonyl-[acyl-carrier-protein] C-acyltransferase (decarboxylating) (3OAS12M13), EC 2.3.1.41
   12-methyl-tridecanoyl-ACP + proton + Malonyl-[acyl-carrier protein] => 14-methyl-3-oxo-pentadecanoyl-ACP + acyl carrier protein + Carbon dioxide  (cytosol)
   Genes: IGS_RS22980 and IGS_RS22975
   MetaNetX MNXR47573

56. 14-methyl-3-oxo-pentadecanoyl-ACPNADP+ oxidoreductase (3OAR14M15), EC 1.1.1.100
   14-methyl-3-oxo-pentadecanoyl-ACP + proton + Nicotinamide adenine dinucleotide phosphate - reduced <=> 14-methyl-3-hydroxy-pentadecanoyl-ACP + Nicotinamide adenine dinucleotide phosphate  (cytosol)
   Genes: IGS_RS19225 or IGS_RS26515 or IGS_RS08810 or IGS_RS15065 or IGS_RS13495 or IGS_RS00420 or IGS_RS03425
   MetaNetX MNXR27704

57. 14-methyl-trans-pentadec-2-enoyl-ACPNAD+ oxidoreductase (A-specific) (EAR14M15x), EC 1.3.1.9
   14-methyl-trans-pentadec-2-enoyl-ACP + proton + Nicotinamide adenine dinucleotide - reduced => 14-methyl-pentadecanoyl-ACP + Nicotinamide adenine dinucleotide  (cytosol)
   Genes: IGS_RS23200
   MetaNetX MNXR27724

58. 4-methyl-trans-pent-2-enoyl-ACPNAD+ oxidoreductase (A-specific) (EAR4M5x), EC 1.3.1.9
   4-methyl-trans-pent-2-enoyl-ACP + proton + Nicotinamide adenine dinucleotide - reduced => 4-methyl-pentanoyl-ACP + Nicotinamide adenine dinucleotide  (cytosol)
   Genes: IGS_RS23200
   MetaNetX MNXR27719

59. 4-methyl-pentanoyl-ACPmalonyl-[acyl-carrier-protein] C-acyltransferase (decarboxylating) (3OAS4M5), EC 2.3.1.41
   4-methyl-pentanoyl-ACP + proton + Malonyl-[acyl-carrier protein] => 6-methyl-3-oxo-heptanoyl-ACP + acyl carrier protein + Carbon dioxide  (cytosol)
   Genes: IGS_RS22980 and IGS_RS22975
   MetaNetX MNXR47569

60. 6-methyl-3-oxo-heptanoyl-ACPNADP+ oxidoreductase (3OAR6M7), EC 1.1.1.100
   6-methyl-3-oxo-heptanoyl-ACP + proton + Nicotinamide adenine dinucleotide phosphate - reduced <=> 6-methyl-3-hydroxy-heptanoyl-ACP + Nicotinamide adenine dinucleotide phosphate  (cytosol)
   Genes: IGS_RS15065 or IGS_RS13495 or IGS_RS03425 or IGS_RS00420 or IGS_RS26515 or IGS_RS08810 or IGS_RS19225
   MetaNetX MNXR27688

61. 6-methyl-trans-hept-2-enoyl-ACPNAD+ oxidoreductase (A-specific) (EAR6M7x), EC 1.3.1.9
   6-methyl-trans-hept-2-enoyl-ACP + proton + Nicotinamide adenine dinucleotide - reduced => 6-methyl-heptanoyl-ACP + Nicotinamide adenine dinucleotide  (cytosol)
   Genes: IGS_RS23200
   MetaNetX MNXR27720

62. 6-methyl-heptanoyl-ACPmalonyl-[acyl-carrier-protein] C-acyltransferase (decarboxylating) (3OAS6M7), EC 2.3.1.41
   6-methyl-heptanoyl-ACP + proton + Malonyl-[acyl-carrier protein] => 8-methyl-3-oxo-nonanoyl-ACP + acyl carrier protein + Carbon dioxide  (cytosol)
   Genes: IGS_RS22980 and IGS_RS22975
   MetaNetX MNXR47570

63. 8-methyl-3-oxo-nonanoyl-ACPNADP+ oxidoreductase (3OAR8M9), EC 1.1.1.100
   8-methyl-3-oxo-nonanoyl-ACP + proton + Nicotinamide adenine dinucleotide phosphate - reduced <=> 8-methyl-3-hydroxy-nonanoyl-ACP + Nicotinamide adenine dinucleotide phosphate  (cytosol)
   Genes: IGS_RS03425 or IGS_RS00420 or IGS_RS15065 or IGS_RS13495 or IGS_RS08810 or IGS_RS26515 or IGS_RS19225
   MetaNetX MNXR27692

64. 8-methyl-trans-non-2-enoyl-ACPNAD+ oxidoreductase (A-specific) (EAR8M9x), EC 1.3.1.9
   8-methyl-trans-non-2-enoyl-ACP + proton + Nicotinamide adenine dinucleotide - reduced => 8-methyl-nonanoyl-ACP + Nicotinamide adenine dinucleotide  (cytosol)
   Genes: IGS_RS23200
   MetaNetX MNXR27721

65. 8-methyl-nonanoyl-ACPmalonyl-[acyl-carrier-protein] C-acyltransferase (decarboxylating) (3OAS8M9), EC 2.3.1.41
   8-methyl-nonanoyl-ACP + proton + Malonyl-[acyl-carrier protein] => 10-methyl-3-oxo-undecanoyl-ACP + acyl carrier protein + Carbon dioxide  (cytosol)
   Genes: IGS_RS22975 and IGS_RS22980
   MetaNetX MNXR47571

66. 10-methyl-3-oxo-undecanoyl-ACPNADP+ oxidoreductase (3OAR10M11), EC 1.1.1.100
   10-methyl-3-oxo-undecanoyl-ACP + proton + Nicotinamide adenine dinucleotide phosphate - reduced <=> 10-methyl-3-hydroxy-undecanoyl-ACP + Nicotinamide adenine dinucleotide phosphate  (cytosol)
   Genes: IGS_RS26515 or IGS_RS08810 or IGS_RS19225 or IGS_RS03425 or IGS_RS00420 or IGS_RS13495 or IGS_RS15065
   MetaNetX MNXR27696